One subsystem of AGORA2 Salmonella enterica subsp enterica serovar Enteritidis str 22510 1, a genome-scale metabolic model of Salmonella enterica subsp enterica serovar Enteritidis str 22510 1, version 2.01: 6 reactions and 8 genes.

reaction | equation | compartment | EC | gene rule | PMID
Adenosine phosphosulfate reductase (Menaquinol) | Menaquinol 8 + Phosphoadenosine phosphosulfate → 2 H+ + Menaquinone 8 + adenosine 3,5-bismonophosphate(4-) + Sulfite | cytosol | 1.8.4.8 | 926037.3.4404_12.peg | -
sulfite reductase (NADPH2) | 5 H+ + 3 NADPH + Sulfite → 3 H2O + Hydrogen sulfide + 3 NADP+ | cytosol | 1.8.1.2 | 926037.3.4405_14.peg or 926037.3.4406_15.peg | -
Thiosulfate Sulfurtransferase | hydrogen cyanide + thiosulfate(2-) ⇌ H+ + Sulfite + thiocyanate | cytosol | 2.8.1.1 | SEEE5101_RS41790 | -
Sulfate adenyltransferase | ATP + GTP + H2O + sulfate → 5-adenylyl sulfate(2-) + GDP + phosphate + Diphosphate | cytosol | 2.7.7.4 | SEEE5101_RS44430 and SEEE5101_RS44425 | -
AMP,sulfite:thioredoxin-disulfide oxidoreductase(adenosine-5-phosphosulfate-forming) | H2O + Phosphoadenosine phosphosulfate + Reduced thioredoxin → AMP + 2 H+ + phosphate + Sulfite + Oxidized thioredoxin | cytosol | 1.8.4.10 | SEEE5101_RS44485 and unknown gene | -
Thioredoxin reductase (EC 1.8.1.9) | H+ + NADPH + Oxidized thioredoxin ⇌ NADP+ + Reduced thioredoxin | cytosol | 1.8.1.9 | SEEE5101_RS29800 | -

Subsystem: Sulfur metabolism